Metabolic pathways - Bifidobacterium eulemuris (part 3 of 4)
KEGG pathway beu01100
Organism: Bifidobacterium eulemuris (Prokaryotes > Bacteria > Actinomycetota > Bifidobacterium)
Projected from a reference pathway through KEGG orthologs, so not all of it need apply to this organism.

## Further reactions
- 5'-Methylthioadenosine <=> S-Methyl-5-thio-D-ribose 1-phosphate. 5'-Methylthioadenosine + Orthophosphate <=> Adenine + S-Methyl-5-thio-D-ribose 1-phosphate (R01402, EC 2.4.2.28). Catalysed by purine-nucleoside/S-methyl-5'-thioadenosine phosphorylase / adenosine deaminase: BE0216_05755.
- Isochorismate <=> 2-Succinyl-5-enolpyruvyl-6-hydroxy-3-cyclohexene-1-carboxylate. Isochorismate + 2-Oxoglutarate <=> 2-Succinyl-5-enolpyruvyl-6-hydroxy-3-cyclohexene-1-carboxylate + CO2 (R08165, EC 2.2.1.9). Catalysed by 2-succinyl-5-enolpyruvyl-6-hydroxy-3-cyclohexene-1-carboxylate synthase: BE0216_09715.
- L-Glutamate <=> L-Glutamyl-tRNA(Glu). tRNA(Glu) + L-Glutamate + ATP <=> L-Glutamyl-tRNA(Glu) + Diphosphate + AMP (R05578, EC 6.1.1.17). Catalysed by glutamyl-tRNA synthetase: BE0216_08685.
- 2-Phosphoglycolate <=> Glycolate. 2-Phosphoglycolate + H2O <=> Glycolate + Orthophosphate (R01334, EC 3.1.3.18). Catalysed by phosphoglycolate phosphatase: BE0216_01845.
- Glycine <=> Ammonia. Glycine + Tetrahydrofolate + NAD+ <=> 5,10-Methylenetetrahydrofolate + Ammonia + CO2 + NADH + H+ (R01221, EC 1.4.1.27). Catalysed by dihydrolipoyl dehydrogenase: lpdA; glycine cleavage system H protein: gcvH (BE0216_09845).
- Riboflavin <=> FMN. ATP + Riboflavin <=> ADP + FMN (R00549, EC 2.7.1.26). Catalysed by riboflavin kinase / FMN adenylyltransferase: BE0216_05115.
- FMN <=> FAD. ATP + FMN <=> Diphosphate + FAD (R00161, EC 2.7.7.2). Catalysed by riboflavin kinase / FMN adenylyltransferase: BE0216_05115.
- Aminoimidazole ribotide <=> 4-Amino-2-methyl-5-(phosphooxymethyl)pyrimidine. Aminoimidazole ribotide + S-Adenosyl-L-methionine <=> 4-Amino-2-methyl-5-(phosphooxymethyl)pyrimidine + 5'-Deoxyadenosine + L-Methionine + Formate + CO (R03472, EC 4.1.99.17). Catalysed by phosphomethylpyrimidine synthase: thiC (BE0216_11035).
- 1,4-Dihydroxy-2-naphthoate + all-trans-Polyprenyl diphosphate <=> Demethylmenaquinol. all-trans-Polyprenyl diphosphate + 1,4-Dihydroxy-2-naphthoate <=> Demethylmenaquinol + Diphosphate + CO2 (R10757, EC 2.5.1.74). Catalysed by 1,4-dihydroxy-2-naphthoate polyprenyltransferase: menA (BE0216_04905).
- UDP-glucose <=> UDP-glucuronate. UDP-glucose + H2O + 2 NAD+ <=> UDP-glucuronate + 2 NADH + 2 H+ (R00286, EC 1.1.1.22). Catalysed by UDPglucose 6-dehydrogenase: BE0216_08315.
- D-Xylulose <=> D-Xylulose 5-phosphate. ATP + D-Xylulose <=> ADP + D-Xylulose 5-phosphate (R01639, EC 2.7.1.17). Catalysed by xylulokinase: BE0216_10215.
- Nicotinate D-ribonucleotide <=> Deamino-NAD+. ATP + Nicotinate D-ribonucleotide <=> Diphosphate + Deamino-NAD+ (R03005, EC 2.7.7.18). Catalysed by nicotinate-nucleotide adenylyltransferase: BE0216_02925.
- Deamino-NAD+ <=> NAD+. ATP + Deamino-NAD+ + L-Glutamine + H2O <=> AMP + Diphosphate + NAD+ + L-Glutamate (R00257, EC 6.3.5.1). Catalysed by NAD+ synthase (glutamine-hydrolysing): BE0216_00500.
- (Z)-But-2-ene-1,2,3-tricarboxylate <=> (2S,3R)-3-Hydroxybutane-1,2,3-tricarboxylate. (2S,3R)-3-Hydroxybutane-1,2,3-tricarboxylate <=> (Z)-But-2-ene-1,2,3-tricarboxylate + H2O (R04425, EC 4.2.1.99). Catalysed by aconitate hydratase A / 2-methylisocitrate dehydratase: acnA.
- L-Leucine <=> 4-Methyl-2-oxopentanoate. L-Leucine + 2-Oxoglutarate <=> 4-Methyl-2-oxopentanoate + L-Glutamate (R01090, EC 2.6.1.42). Catalysed by branched-chain amino acid aminotransferase: BE0216_01295.
- Oxaloacetate <=> L-Aspartate. L-Aspartate + 2-Oxoglutarate <=> Oxaloacetate + L-Glutamate (R00355, EC 2.6.1.1). Catalysed by aspartate aminotransferase: BE0216_08915.
- Pyruvate <=> L-Alanine. L-Alanine + 2-Oxoglutarate <=> Pyruvate + L-Glutamate (R00258, EC 2.6.1.2). Catalysed by alanine-synthesizing transaminase: BE0216_01590.
- Indoleglycerol phosphate <=> Indole. Indoleglycerol phosphate <=> Indole + D-Glyceraldehyde 3-phosphate (R02340, EC 4.2.1.20). Catalysed by tryptophan synthase alpha chain: BE0216_01910; tryptophan synthase beta chain: BE0216_01915.
- 2-Dehydropantoate <=> (R)-Pantoate. (R)-Pantoate + NADP+ <=> 2-Dehydropantoate + NADPH + H+ (R02472, EC 1.1.1.169). Catalysed by 2-dehydropantoate 2-reductase: BE0216_02060.
- 2-Oxo-3-hydroxy-4-phosphobutanoate <=> O-Phospho-4-hydroxy-L-threonine. O-Phospho-4-hydroxy-L-threonine + 2-Oxoglutarate <=> 2-Oxo-3-hydroxy-4-phosphobutanoate + L-Glutamate (R05085, EC 2.6.1.52). Catalysed by phosphoserine aminotransferase: BE0216_04880.
- Thiamine <=> Thiamin diphosphate. ATP + Thiamine <=> AMP + Thiamin diphosphate (R00619, EC 2.7.6.2). Catalysed by thiamine pyrophosphokinase: BE0216_11465.
- 2-trans,6-trans-Farnesal <=> Farnesoic acid. 2-trans,6-trans-Farnesal + NAD+ + H2O <=> Farnesoic acid + NADH + H+ (R08146, EC 1.2.1.3). Catalysed by aldehyde dehydrogenase (NAD+): BE0216_04230.
- L-Threonine <=> 2-Oxobutanoate. L-Threonine <=> 2-Oxobutanoate + Ammonia (R00996, EC 4.3.1.19). Catalysed by threonine dehydratase: BE0216_07935.
- L-Serine <=> O-Acetyl-L-serine. L-Serine + Acetyl-CoA <=> O-Acetyl-L-serine + CoA (R00586, EC 2.3.1.30). Catalysed by serine O-acetyltransferase: BE0216_09660.
- 6-Amino-6-deoxyfutalosine <=> Futalosine. 6-Amino-6-deoxyfutalosine + H2O <=> Futalosine + Ammonia (R10695, EC 3.5.4.40). Catalysed by aminodeoxyfutalosine deaminase: BE0216_05095.
- Ammonia <=> L-Glutamine. ATP + L-Glutamate + Ammonia <=> ADP + Orthophosphate + L-Glutamine (R00253, EC 6.3.1.2). Catalysed by glutamine synthetase: glnA (BE0216_03170), BE0216_11160.
- Very-long-chain acyl-CoA <=> Very-long-chain alpha-carboxyacyl-CoA. ATP + Very-long-chain acyl-CoA + HCO3- <=> ADP + Orthophosphate + Very-long-chain alpha-carboxyacyl-CoA (R13256, EC 6.4.1.-). Catalysed by acetyl-CoA/propionyl-CoA/long-chain acyl-CoA carboxylase, biotin carboxylase, biotin carboxyl carrier protein: BE0216_08960.
- Chorismate <=> Anthranilate. Chorismate + Ammonia <=> Anthranilate + Pyruvate + H2O (R00985, EC 4.1.3.27). Catalysed by anthranilate synthase component I: BE0216_01950.
- Chorismate <=> Anthranilate. Chorismate + L-Glutamine <=> Anthranilate + Pyruvate + L-Glutamate (R00986, EC 4.1.3.27). Catalysed by anthranilate synthase component I: BE0216_01950.
- Anthranilate <=> N-(5-Phospho-D-ribosyl)anthranilate. N-(5-Phospho-D-ribosyl)anthranilate + Diphosphate <=> Anthranilate + 5-Phospho-alpha-D-ribose 1-diphosphate (R01073, EC 2.4.2.18). Catalysed by anthranilate phosphoribosyltransferase: trpD (BE0216_11765).
- N-(5-Phospho-D-ribosyl)anthranilate <=> 1-(2-Carboxyphenylamino)-1-deoxy-D-ribulose 5-phosphate (R03509, EC 5.3.1.24). Catalysed by phosphoribosyl isomerase A: priA.
- Indoleglycerol phosphate <=> L-Tryptophan. L-Serine + Indoleglycerol phosphate <=> L-Tryptophan + D-Glyceraldehyde 3-phosphate + H2O (R02722, EC 4.2.1.20). Catalysed by tryptophan synthase alpha chain: BE0216_01910; tryptophan synthase beta chain: BE0216_01915.
- L-Arginine <=> L-Ornithine + Urea. L-Arginine + H2O <=> L-Ornithine + Urea (R00551, EC 3.5.3.1). Catalysed by arginase: BE0216_02865.
- O-Phospho-L-homoserine <=> L-Threonine. O-Phospho-L-homoserine + H2O <=> L-Threonine + Orthophosphate (R01466, EC 4.2.3.1). Catalysed by threonine synthase: BE0216_02945.
- L-Ribulose 5-phosphate <=> D-Xylulose 5-phosphate (R05850, EC 5.1.3.4). Catalysed by L-ribulose-5-phosphate 4-epimerase: BE0216_09400.
- L-Serine <=> Pyruvate. L-Serine <=> Pyruvate + Ammonia (R00220, EC 4.3.1.17, 4.3.1.19). Catalysed by L-serine dehydratase: BE0216_02760; threonine dehydratase: BE0216_07935.
- 3-Aminopropanal <=> beta-Alanine. 3-Aminopropanal + NAD+ + H2O <=> beta-Alanine + NADH + H+ (R00904, EC 1.2.1.3). Catalysed by aldehyde dehydrogenase (NAD+): BE0216_04230.
- L-Glutamate + L-Cysteine <=> gamma-L-Glutamyl-L-cysteine. ATP + L-Glutamate + L-Cysteine <=> ADP + Orthophosphate + gamma-L-Glutamyl-L-cysteine (R00894, EC 6.3.2.2). Catalysed by glutamate---cysteine ligase: BE0216_10440.
- 1D-myo-Inositol 3-phosphate <=> myo-Inositol. 1D-myo-Inositol 3-phosphate + H2O <=> myo-Inositol + Orthophosphate (R01187, EC 3.1.3.25). Catalysed by myo-inositol-1(or 4)-monophosphatase: BE0216_03510.
- N4-Acetylaminobutanal <=> 4-Acetamidobutanoate. N4-Acetylaminobutanal + NAD+ + H2O <=> 4-Acetamidobutanoate + NADH + H+ (R05050, EC 1.2.1.3). Catalysed by aldehyde dehydrogenase (NAD+): BE0216_04230.
- Dihydrolipoylprotein <=> Lipoylprotein. Dihydrolipoylprotein + NAD+ <=> Lipoylprotein + NADH + H+ (R03815, EC 1.8.1.4). Catalysed by dihydrolipoyl dehydrogenase: lpdA.
- 1-Acyl-sn-glycerol 3-phosphate <=> Phosphatidate. Phosphatidate + CoA <=> 1-Acyl-sn-glycerol 3-phosphate + Acyl-CoA (R02241, EC 2.3.1.51). Catalysed by 1-acyl-sn-glycerol-3-phosphate acyltransferase: BE0216_00125.
- 2,5-Dioxopentanoate <=> 2-Oxoglutarate. 2,5-Dioxopentanoate + NADP+ + H2O <=> 2-Oxoglutarate + NADPH + H+ (R00264, EC 1.2.1.3). Catalysed by aldehyde dehydrogenase (NAD+): BE0216_04230.
- (S)-1-Pyrroline-5-carboxylate <=> L-Proline. L-Proline + NAD+ <=> (S)-1-Pyrroline-5-carboxylate + NADH + H+ (R01248, EC 1.5.1.2). Catalysed by pyrroline-5-carboxylate reductase: proC.
- Phosphatidate <=> CDP-diacylglycerol. CTP + Phosphatidate <=> Diphosphate + CDP-diacylglycerol (R01799, EC 2.7.7.41). Catalysed by phosphatidate cytidylyltransferase: BE0216_01990.
- L-Arogenate <=> L-Phenylalanine. L-Arogenate <=> L-Phenylalanine + H2O + CO2 (R00691, EC 4.2.1.51). Catalysed by chorismate mutase / prephenate dehydratase: BE0216_11545.
- UDP-alpha-D-galactose <=> UDP-alpha-D-galactofuranose (R00505, EC 5.4.99.9). Catalysed by UDP-galactopyranose mutase: glf (BE0216_08580).
- Hexadecanoic acid <=> Palmitoyl-CoA. ATP + Hexadecanoic acid + CoA <=> AMP + Palmitoyl-CoA + Diphosphate (R01280, EC 6.2.1.3). Catalysed by long-chain-fatty-acid---CoA ligase: BE0216_01265, BE0216_02085, BE0216_02110, BE0216_09430.
- D-Ribose 5-phosphate <=> 5-Phospho-alpha-D-ribose 1-diphosphate. ATP + D-Ribose 5-phosphate <=> AMP + 5-Phospho-alpha-D-ribose 1-diphosphate (R01049, EC 2.7.6.1). Catalysed by ribose-phosphate pyrophosphokinase: BE0216_02275, BE0216_06240.
- D-Ribose 5-phosphate + D-Glyceraldehyde 3-phosphate + L-Glutamine <=> Pyridoxal phosphate. D-Ribose 5-phosphate + D-Glyceraldehyde 3-phosphate + L-Glutamine <=> Pyridoxal phosphate + L-Glutamate + 3 H2O + Orthophosphate (R10089, EC 4.3.3.6). Catalysed by pyridoxal 5'-phosphate synthase pdxS subunit: pdxS (BE0216_09435); pyridoxal 5'-phosphate synthase pdxT subunit: pdxT (BE0216_09440).
- 2-Oxoadipate <=> Glutaryl-CoA. 2-Oxoadipate + CoA + NAD+ <=> Glutaryl-CoA + CO2 + NADH + H+ (R01933, EC 1.2.1.-). Catalysed by dihydrolipoyl dehydrogenase: lpdA.
- Sulfoacetaldehyde <=> 2-Hydroxyethanesulfonate. 2-Hydroxyethanesulfonate + NAD+ <=> Sulfoacetaldehyde + NADH + H+ (R13009, EC 1.1.1.433). Catalysed by sulfoacetaldehyde reductase (NADH): BE0216_06995.
- Malonyl-[acyl-carrier protein] + Hexadecanoyl-[acp] <=> 3-Oxostearoyl-[acp]. Hexadecanoyl-[acp] + Malonyl-[acyl-carrier protein] <=> 3-Oxostearoyl-[acp] + Acyl-carrier protein + CO2 (R07762, EC 2.3.1.-). Catalysed by fatty acid synthase, bacteria type: BE0216_08970.
- 3-Oxostearoyl-[acp] <=> (3R)-3-Hydroxyoctadecanoyl-[acyl-carrier protein]. 3-Oxostearoyl-[acp] + NADPH + H+ <=> (3R)-3-Hydroxyoctadecanoyl-[acyl-carrier protein] + NADP+ (R07763, EC 2.3.1.-). Catalysed by fatty acid synthase, bacteria type: BE0216_08970.
- (3R)-3-Hydroxyoctadecanoyl-[acyl-carrier protein] <=> (2E)-Octadecenoyl-[acp]. (3R)-3-Hydroxyoctadecanoyl-[acyl-carrier protein] <=> (2E)-Octadecenoyl-[acp] + H2O (R07764, EC 2.3.1.-). Catalysed by fatty acid synthase, bacteria type: BE0216_08970.
- (2E)-Octadecenoyl-[acp] <=> Octadecanoyl-[acyl-carrier protein]. (2E)-Octadecenoyl-[acp] + NADH + H+ <=> Octadecanoyl-[acyl-carrier protein] + NAD+ (R07765, EC 2.3.1.-). Catalysed by fatty acid synthase, bacteria type: BE0216_08970.
- Octanoic acid <=> [Lipoyl-carrier protein E2]-N6-octanoyl-L-lysine. ATP + Octanoic acid + Lipoyl-carrier protein E2 <=> [Lipoyl-carrier protein E2]-N6-octanoyl-L-lysine + AMP + Diphosphate (R12429, EC 6.3.1.20). Catalysed by lipoate---protein ligase: BE0216_09935.
- Retinol <=> Retinal. Retinol + NAD+ <=> Retinal + NADH + H+ (R02124, EC 1.1.1.1, 1.1.1.105). Catalysed by alcohol dehydrogenase, propanol-preferring: BE0216_10850; all-trans-retinol dehydrogenase (NAD+): BE0216_04235.
- CoA <=> Acyl-carrier protein. CoA + Apo-[acyl-carrier protein] <=> Adenosine 3',5'-bisphosphate + Acyl-carrier protein (R01625, EC 2.7.8.7). Catalysed by holo-[acyl-carrier protein] synthase: BE0216_08985.
- Hexadecanoyl-[acp] <=> Palmitoyl-CoA. Hexadecanoyl-[acp] + CoA <=> Palmitoyl-CoA + Acyl-carrier protein (R10700, EC 2.3.1.-). Catalysed by fatty acid synthase, bacteria type: BE0216_08970.
- 3-Oxopropanoate <=> beta-Alanine. beta-Alanine + 2-Oxoglutarate <=> 3-Oxopropanoate + L-Glutamate (R00908, EC 2.6.1.120). Catalysed by beta-alanine---2-oxoglutarate transaminase: BE0216_06990.
- Propanoyl-CoA <=> Propanoyl phosphate. Propanoyl-CoA + Orthophosphate <=> Propanoyl phosphate + CoA (R00921, EC 2.3.1.8). Catalysed by phosphate acetyltransferase: pta.
- Fumarate <=> L-Aspartate. L-Aspartate <=> Fumarate + Ammonia (R00490, EC 4.3.1.1). Catalysed by aspartate ammonia-lyase: BE0216_00885.
- L-Glutamate <=> L-Glutamine. L-Glutamine + H2O <=> L-Glutamate + Ammonia (R00256, EC 6.3.5.5). Catalysed by carbamoyl-phosphate synthase large subunit: carB; carbamoyl-phosphate synthase small subunit: carA.
- L-Glutamate <=> D-Glutamate (R00260, EC 5.1.1.3). Catalysed by glutamate racemase: BE0216_10930.
- 2-Oxoglutarate <=> L-Glutamate. 2 L-Glutamate + NADP+ <=> L-Glutamine + 2-Oxoglutarate + NADPH + H+ (R00114, EC 1.4.1.13). Catalysed by glutamate synthase (NADPH) large chain: gltB; glutamate synthase (NADPH) small chain: BE0216_01325.
- (4R)-4-Hydroxy-2-oxoglutarate <=> L-erythro-4-Hydroxyglutamate. L-erythro-4-Hydroxyglutamate + 2-Oxoglutarate <=> (4R)-4-Hydroxy-2-oxoglutarate + L-Glutamate (R05052, EC 2.6.1.1). Catalysed by aspartate aminotransferase: BE0216_08915.
- Pyridoxine <=> Pyridoxine phosphate. ATP + Pyridoxine <=> ADP + Pyridoxine phosphate (R01909, EC 2.7.1.35). Catalysed by pyridoxine kinase: BE0216_00700.
- Glycine <=> L-Threonine. L-Threonine <=> Glycine + Acetaldehyde (R00751, EC 4.1.2.48). Catalysed by threonine aldolase: BE0216_03645.
- Acetaldehyde <=> Acetate. Acetaldehyde + NAD+ + H2O <=> Acetate + NADH + H+ (R00710, EC 1.2.1.3). Catalysed by aldehyde dehydrogenase (NAD+): BE0216_04230.
- Acetaldehyde <=> Phosphonoacetaldehyde. Phosphonoacetaldehyde + H2O <=> Acetaldehyde + Orthophosphate (R00747, EC 3.11.1.1). Catalysed by phosphonoacetaldehyde hydrolase: BE0216_04380.
- Pyruvate <=> Acetyl-CoA. Pyruvate + CoA + NAD+ <=> Acetyl-CoA + CO2 + NADH + H+ (R00209, EC 1.2.1.104). Catalysed by dihydrolipoyl dehydrogenase: lpdA.
- Pyruvate <=> Acetyl-CoA. Acetyl-CoA + Formate <=> CoA + Pyruvate (R00212, EC 2.3.1.54). Catalysed by formate C-acetyltransferase: pflB (BE0216_00505).
- Pyruvate <=> (S)-Lactate. (S)-Lactate + NAD+ <=> Pyruvate + NADH + H+ (R00703, EC 1.1.1.27). Catalysed by L-lactate dehydrogenase: BE0216_00890, BE0216_11220.
- Pyruvate <=> L-Cysteine. L-Cysteine + H2O <=> Hydrogen sulfide + Pyruvate + Ammonia (R00782, EC 4.4.1.13). Catalysed by cysteine-S-conjugate beta-lyase: BE0216_00445, BE0216_00655.
- L-Cystine <=> Thiocysteine. L-Cystine + H2O <=> Pyruvate + Ammonia + Thiocysteine (R02408, EC 4.4.1.13). Catalysed by cysteine-S-conjugate beta-lyase: BE0216_00445, BE0216_00655.
- L-Cysteate <=> 3-Sulfopyruvate. L-Cysteate + 2-Oxoglutarate <=> 3-Sulfopyruvate + L-Glutamate (R02433, EC 2.6.1.1). Catalysed by aspartate aminotransferase: BE0216_08915.
- D-Alanine <=> D-Alanyl-D-alanine. ATP + 2 D-Alanine <=> ADP + Orthophosphate + D-Alanyl-D-alanine (R01150, EC 6.3.2.4). Catalysed by D-alanine-D-alanine ligase: BE0216_05855.
- 3-Sulfinylpyruvate <=> 3-Sulfino-L-alanine. 3-Sulfino-L-alanine + 2-Oxoglutarate <=> 3-Sulfinylpyruvate + L-Glutamate (R02619, EC 2.6.1.1). Catalysed by aspartate aminotransferase: BE0216_08915.
- Mercaptopyruvate <=> L-Cysteine. L-Cysteine + 2-Oxoglutarate <=> Mercaptopyruvate + Glutamate (R00896, EC 2.6.1.1). Catalysed by aspartate aminotransferase: BE0216_08915.
- Phosphoenolpyruvate <=> Pyruvate. Nucleoside triphosphate + Pyruvate <=> NDP + Phosphoenolpyruvate (R02320, EC 2.7.1.40). Catalysed by pyruvate kinase: pyk.
- 2-Oxoglutarate <=> Succinyl-CoA. 2-Oxoglutarate + CoA + NAD+ <=> Succinyl-CoA + CO2 + NADH + H+ (R08549, EC 1.2.1.105). Catalysed by dihydrolipoyl dehydrogenase: lpdA.
- (S)-Methylmalonate semialdehyde <=> Methylmalonate. (S)-Methylmalonate semialdehyde + NAD+ + H2O <=> Methylmalonate + NADH + H+ (R03869, EC 1.2.1.3). Catalysed by aldehyde dehydrogenase (NAD+): BE0216_04230.
- Mandelonitrile <=> Prunasin. Prunasin + H2O <=> Mandelonitrile + D-Glucose (R02558, EC 3.2.1.21). Catalysed by beta-glucosidase: BE0216_00235, BE0216_01245, BE0216_06525, BE0216_06705, BE0216_07345, BE0216_07450, BE0216_07465, BE0216_07495, BE0216_07520, BE0216_07540, BE0216_07735, BE0216_07760, BE0216_07765, BE0216_07810, BE0216_10525, BE0216_10660, BE0216_10710, BE0216_10745; beta-glucosidase: BE0216_09875, BE0216_10665.
- Prunasin <=> Amygdalin. Prunasin + D-Glucose <=> Amygdalin + H2O (R02985, EC 3.2.1.21). Catalysed by beta-glucosidase: BE0216_00235, BE0216_01245, BE0216_06525, BE0216_06705, BE0216_07345, BE0216_07450, BE0216_07465, BE0216_07495, BE0216_07520, BE0216_07540, BE0216_07735, BE0216_07760, BE0216_07765, BE0216_07810, BE0216_10525, BE0216_10660, BE0216_10710, BE0216_10745; beta-glucosidase: BE0216_09875, BE0216_10665.
- Isoquercitrin <=> Rutin. Rutin + H2O <=> Isoquercitrin + beta-L-Rhamnose (R13063, EC 3.2.1.40). Catalysed by alpha-L-rhamnosidase: BE0216_09125, BE0216_10700.
- Quercetin <=> Isoquercitrin. Isoquercitrin + H2O <=> Quercetin + beta-D-Glucose (R13065, EC 3.2.1.21). Catalysed by beta-glucosidase: BE0216_00235, BE0216_01245, BE0216_06525, BE0216_06705, BE0216_07345, BE0216_07450, BE0216_07465, BE0216_07495, BE0216_07520, BE0216_07540, BE0216_07735, BE0216_07760, BE0216_07765, BE0216_07810, BE0216_10525, BE0216_10660, BE0216_10710, BE0216_10745; beta-glucosidase: BE0216_09875, BE0216_10665.
- Itaconate <=> Itaconyl-CoA. ATP + Itaconate + CoA <=> ADP + Orthophosphate + Itaconyl-CoA (R02404, EC 6.2.1.5). Catalysed by succinyl-CoA synthetase alpha subunit: sucD; succinyl-CoA synthetase beta subunit: sucC.
- GTP <=> Guanosine 3'-diphosphate 5'-triphosphate. ATP + GTP <=> AMP + Guanosine 3'-diphosphate 5'-triphosphate (R00429, EC 2.7.6.5). Catalysed by GTP diphosphokinase / guanosine-3',5'-bis(diphosphate) 3'-diphosphatase: BE0216_00210; GTP pyrophosphokinase: BE0216_11695.
- Guanosine 3'-diphosphate 5'-triphosphate <=> Guanosine 3',5'-bis(diphosphate). Guanosine 3'-diphosphate 5'-triphosphate + H2O <=> Guanosine 3',5'-bis(diphosphate) + Orthophosphate (R03409, EC 3.6.1.11, 3.6.1.40). Catalysed by exopolyphosphatase / guanosine-5'-triphosphate,3'-diphosphate pyrophosphatase: BE0216_02775.
- Guanosine 3',5'-bis(diphosphate) <=> GDP. Guanosine 3',5'-bis(diphosphate) + H2O <=> GDP + Diphosphate (R00336, EC 3.1.7.2). Catalysed by GTP diphosphokinase / guanosine-3',5'-bis(diphosphate) 3'-diphosphatase: BE0216_00210.
- GDP <=> GTP. GTP + Pyruvate <=> GDP + Phosphoenolpyruvate (R00430, EC 2.7.1.40). Catalysed by pyruvate kinase: pyk.
- GTP <=> 3',5'-Cyclic GMP. GTP <=> 3',5'-Cyclic GMP + Diphosphate (R00434, EC 4.6.1.1). Catalysed by adenylate cyclase: BE0216_05890.
- Guanine <=> GMP. GMP + Diphosphate <=> Guanine + 5-Phospho-alpha-D-ribose 1-diphosphate (R01229, EC 2.4.2.22, 2.4.2.8). Catalysed by hypoxanthine phosphoribosyltransferase: hpt (BE0216_10125); xanthine phosphoribosyltransferase: BE0216_01020.
- Xanthine <=> Xanthosine 5'-phosphate. Xanthosine 5'-phosphate + Diphosphate <=> Xanthine + 5-Phospho-alpha-D-ribose 1-diphosphate (R02142, EC 2.4.2.22, 2.4.2.8). Catalysed by hypoxanthine phosphoribosyltransferase: hpt; xanthine phosphoribosyltransferase: BE0216_01020.
- Xanthosine 5'-phosphate <=> Xanthosine. Xanthosine 5'-phosphate + H2O <=> Xanthosine + Orthophosphate (R02719, EC 3.1.3.5). Catalysed by 5'-nucleotidase: BE0216_03285.
- dGTP <=> dGMP. dGTP + H2O <=> dGMP + Diphosphate (R01855, EC 3.6.1.-). Catalysed by XTP/dITP diphosphohydrolase: BE0216_09310.
- dGTP <=> Deoxyguanosine. dGTP + H2O <=> Deoxyguanosine + Triphosphate (R01856, EC 3.1.5.1). Catalysed by dGTPase: BE0216_04390.
- Deoxyguanosine <=> dGMP. dGMP + H2O <=> Deoxyguanosine + Orthophosphate (R01968, EC 3.1.3.5). Catalysed by 5'-nucleotidase: BE0216_03285.
- GTP <=> dGTP. GTP + Formate <=> dGTP + CO2 + H2O (R11633, EC 1.1.98.6). Catalysed by ribonucleoside-triphosphate reductase (formate): nrdD (BE0216_10415).
- Dihydrofolate <=> Folate. Dihydrofolate + NAD+ <=> Folate + NADH + H+ (R02235, EC 1.5.1.3). Catalysed by dihydrofolate reductase: BE0216_04845.
- Folate <=> Tetrahydrofolate. Tetrahydrofolate + 2 NAD+ <=> Folate + 2 NADH + 2 H+ (R00937, EC 1.5.1.3). Catalysed by dihydrofolate reductase: BE0216_04845.
- Folinic acid <=> 5,10-Methenyltetrahydrofolate. ATP + Folinic acid + H+ <=> ADP + Orthophosphate + 5,10-Methenyltetrahydrofolate (R02301, EC 6.3.3.2). Catalysed by 5-formyltetrahydrofolate cyclo-ligase: BE0216_05515.
- Tetrahydrofolate <=> 10-Formyltetrahydrofolate. L-Methionyl-tRNA + 10-Formyltetrahydrofolate <=> Tetrahydrofolate + N-Formylmethionyl-tRNA (R03940, EC 2.1.2.9). Catalysed by methionyl-tRNA formyltransferase: BE0216_03550.
- Folate <=> Tetrahydrofolate. Tetrahydrofolate + 2 NADP+ <=> Folate + 2 NADPH + 2 H+ (R00940, EC 1.5.1.3). Catalysed by dihydrofolate reductase: BE0216_04845.
- Dihydrofolate <=> Folate. Dihydrofolate + NADP+ <=> Folate + NADPH + H+ (R02236, EC 1.5.1.3). Catalysed by dihydrofolate reductase: BE0216_04845.
- L-Methionine <=> Methanethiol. O-Acetyl-L-homoserine + Methanethiol <=> L-Methionine + Acetate (R00651, EC 2.5.1.49). Catalysed by O-acetylhomoserine (thiol)-lyase: BE0216_00705, BE0216_01530.
- Adenylyl sulfate <=> P1,P4-Bis(5'-adenosyl)tetraphosphate. Adenylyl sulfate + ATP <=> Sulfate + P1,P4-Bis(5'-adenosyl)tetraphosphate (R01618, EC 2.7.7.53). Catalysed by ATP adenylyltransferase: BE0216_01740.
- Adenosine <=> Adenine. Adenosine + Orthophosphate <=> Adenine + alpha-D-Ribose 1-phosphate (R01561, EC 2.4.2.1). Catalysed by purine-nucleoside/S-methyl-5'-thioadenosine phosphorylase / adenosine deaminase: BE0216_05755.
- AMP <=> Adenine. AMP + Diphosphate <=> Adenine + 5-Phospho-alpha-D-ribose 1-diphosphate (R00190, EC 2.4.2.7). Catalysed by adenine phosphoribosyltransferase: BE0216_01770.
- P1,P4-Bis(5'-adenosyl)tetraphosphate <=> ADP. ADP + ATP <=> Orthophosphate + P1,P4-Bis(5'-adenosyl)tetraphosphate (R00126, EC 2.7.7.53). Catalysed by ATP adenylyltransferase: BE0216_01740.
- ATP <=> 3',5'-Cyclic AMP. ATP <=> 3',5'-Cyclic AMP + Diphosphate (R00089, EC 4.6.1.1). Catalysed by adenylate cyclase: BE0216_05890.
- dATP <=> dADP. dATP + Pyruvate <=> dADP + Phosphoenolpyruvate (R01138, EC 2.7.1.40). Catalysed by pyruvate kinase: pyk.
- dADP <=> dAMP. ATP + dAMP <=> ADP + dADP (R01547, EC 2.7.4.3). Catalysed by adenylate kinase: BE0216_05215.
- dAMP <=> Deoxyadenosine. dAMP + H2O <=> Deoxyadenosine + Orthophosphate (R02088, EC 3.1.3.5). Catalysed by 5'-nucleotidase: BE0216_03285.
- ATP <=> dATP. ATP + Formate <=> dATP + CO2 + H2O (R11634, EC 1.1.98.6). Catalysed by ribonucleoside-triphosphate reductase (formate): nrdD.
- 1-(5'-Phosphoribosyl)-5-amino-4-imidazolecarboxamide <=> 5-Amino-4-imidazolecarboxyamide. 1-(5'-Phosphoribosyl)-5-amino-4-imidazolecarboxamide + Diphosphate <=> 5-Amino-4-imidazolecarboxyamide + 5-Phospho-alpha-D-ribose 1-diphosphate (R04378, EC 2.4.2.7). Catalysed by adenine phosphoribosyltransferase: BE0216_01770.
- IMP <=> Hypoxanthine. IMP + Diphosphate <=> Hypoxanthine + 5-Phospho-alpha-D-ribose 1-diphosphate (R01132, EC 2.4.2.8). Catalysed by hypoxanthine phosphoribosyltransferase: hpt.
- Dimethylallyl diphosphate <=> tRNA containing 6-isopentenyladenosine. Dimethylallyl diphosphate + tRNA adenine <=> Diphosphate + tRNA containing 6-isopentenyladenosine (R01122, EC 2.5.1.75). Catalysed by tRNA dimethylallyltransferase: miaA (BE0216_11705).
- 3-Methyl-2-oxobutanoic acid <=> L-Valine. L-Valine + Pyruvate <=> 3-Methyl-2-oxobutanoic acid + L-Alanine (R01215, EC 2.6.1.66). Catalysed by alanine-synthesizing transaminase: BE0216_01590.
- 2-Oxobutanoate <=> Propanoyl-CoA. 2-Oxobutanoate + CoA <=> Propanoyl-CoA + Formate (R06987, EC 2.3.1.54). Catalysed by formate C-acetyltransferase: pflB.
- alpha-D-Glucose <=> D-Fructose (R00878, EC 5.3.1.5). Catalysed by xylose isomerase: xylA (BE0216_10165).
- D-Fructose <=> D-Fructose 6-phosphate. ATP + D-Fructose <=> ADP + D-Fructose 6-phosphate (R00760, EC 2.7.1.4). Catalysed by fructokinase: BE0216_00810, BE0216_11330.
- D-Fructose 1-phosphate <=> Glycerone phosphate. D-Fructose 1-phosphate <=> Glycerone phosphate + D-Glyceraldehyde (R02568, EC 4.1.2.13). Catalysed by fructose-bisphosphate aldolase, class II: fbaA.
- alpha-D-Glucose <=> beta-D-Glucose (R01602, EC 5.1.3.3). Catalysed by aldose 1-epimerase: BE0216_11450.
- beta-D-Glucose <=> beta-D-Glucose 6-phosphate. ATP + beta-D-Glucose <=> ADP + beta-D-Glucose 6-phosphate (R01600, EC 2.7.1.2). Catalysed by glucokinase: BE0216_07095, BE0216_08475.
- beta-D-Glucose <=> beta-D-Glucose 6-phosphate. Polyphosphate + beta-D-Glucose <=> Polyphosphate + beta-D-Glucose 6-phosphate (R02187, EC 2.7.1.63). Catalysed by polyphosphate glucokinase: BE0216_03230.
- alpha-D-Glucose <=> Dextrin. Dextrin + H2O <=> D-Glucose + Dextrin (R01791, EC 3.2.1.10). Catalysed by oligo-1,6-glucosidase: BE0216_05355, BE0216_07930.
- alpha-D-Glucose 6-phosphate <=> alpha-D-Glucose. Protein N(pi)-phospho-L-histidine + D-Glucose <=> Protein histidine + alpha-D-Glucose 6-phosphate (R02738, EC 2.7.1.199). Catalysed by sugar PTS system EIIA component: BE0216_08790.
- CMP <=> Cytidine. CMP + H2O <=> Cytidine + Orthophosphate (R00511, EC 3.1.3.5). Catalysed by 5'-nucleotidase: BE0216_03285.
- Uridine <=> Uracil. Uridine + H2O <=> Uracil + D-Ribose (R01080, EC 3.2.2.8). Catalysed by ribosylpyrimidine nucleosidase: BE0216_09410.
- Cytidine <=> Cytosine. Cytidine + H2O <=> Cytosine + D-Ribose (R02137, EC 3.2.2.8). Catalysed by ribosylpyrimidine nucleosidase: BE0216_09410.
- dCTP <=> dUTP. dCTP + H2O <=> dUTP + Ammonia (R02325, EC 3.5.4.13). Catalysed by dCTP deaminase: BE0216_07875.
- dUDP <=> dUMP. ATP + dUMP <=> ADP + dUDP (R02098, EC 2.7.4.9). Catalysed by dTMP kinase: tmk.
- dUTP <=> UTP. UTP + Formate <=> dUTP + CO2 + H2O (R11635, EC 1.1.98.6). Catalysed by ribonucleoside-triphosphate reductase (formate): nrdD.
- CTP <=> dCTP. CTP + Formate <=> dCTP + CO2 + H2O (R11636, EC 1.1.98.6). Catalysed by ribonucleoside-triphosphate reductase (formate): nrdD.
- L-Serine <=> Dehydroalanine. L-Serine <=> Dehydroalanine + H2O (R00590, EC 4.3.1.17). Catalysed by L-serine dehydratase: BE0216_02760.
- L-Serine <=> L-Cysteine. L-Serine + Hydrogen sulfide <=> L-Cysteine + H2O (R00891, EC 4.2.1.22). Catalysed by cystathionine beta-synthase: BE0216_04610.
- L-Serine <=> 5,10-Methylenetetrahydromethanopterin. L-Serine + 5,6,7,8-Tetrahydromethanopterin <=> 5,10-Methylenetetrahydromethanopterin + Glycine + H2O (R09099, EC 2.1.2.1). Catalysed by glycine hydroxymethyltransferase: BE0216_02940.
- Chitobiose <=> N-Acetyl-D-glucosamine. Chitobiose + H2O <=> 2 N-Acetyl-D-glucosamine (R00022, EC 3.2.1.52). Catalysed by beta-N-acetylhexosaminidase: BE0216_02920.
- Hydroxyproline <=> L-1-Pyrroline-3-hydroxy-5-carboxylate. Hydroxyproline + NAD+ <=> L-1-Pyrroline-3-hydroxy-5-carboxylate + NADH + H+ (R03291, EC 1.5.1.2). Catalysed by pyrroline-5-carboxylate reductase: proC.
- Hydroxyproline <=> L-1-Pyrroline-3-hydroxy-5-carboxylate. Hydroxyproline + NADP+ <=> L-1-Pyrroline-3-hydroxy-5-carboxylate + NADPH + H+ (R03293, EC 1.5.1.2). Catalysed by pyrroline-5-carboxylate reductase: proC.
- alpha-D-Ribose 1-phosphate <=> D-Ribose 5-phosphate (R01057, EC 5.4.2.2). Catalysed by phosphoglucomutase: BE0216_05030.
- UMP <=> Uridine. UMP + H2O <=> Uridine + Orthophosphate (R00963, EC 3.1.3.5). Catalysed by 5'-nucleotidase: BE0216_03285.
- UMP <=> Uracil. UMP + Diphosphate <=> Uracil + 5-Phospho-alpha-D-ribose 1-diphosphate (R00966, EC 2.4.2.9). Catalysed by uracil phosphoribosyltransferase: upp (BE0216_06310).
- Thiamin diphosphate <=> Thiamin triphosphate. Thiamin diphosphate + ADP <=> Thiamin triphosphate + AMP (R11319, EC 2.7.4.3). Catalysed by adenylate kinase: BE0216_05215.
- Inositol 1-phosphate <=> myo-Inositol. Inositol 1-phosphate + H2O <=> myo-Inositol + Orthophosphate (R01185, EC 3.1.3.25). Catalysed by myo-inositol-1(or 4)-monophosphatase: BE0216_03510.
- Menaquinone <=> Menaquinol. Menaquinone + H+ + NADH <=> Menaquinol + NAD+ (R02964, EC 1.6.5.2). Catalysed by NAD(P)H dehydrogenase (quinone): BE0216_00770.
- UDP-N-acetylmuramoyl-L-alanyl-gamma-D-glutamyl-meso-2,6-diaminopimelate <=> UDP-N-acetylmuramoyl-L-alanyl-D-glutamyl-6-carboxy-L-lysyl-D-alanyl-D-alanine. ATP + UDP-N-acetylmuramoyl-L-alanyl-gamma-D-glutamyl-meso-2,6-diaminopimelate + D-Alanyl-D-alanine <=> ADP + Orthophosphate + UDP-N-acetylmuramoyl-L-alanyl-D-glutamyl-6-carboxy-L-lysyl-D-alanyl-D-alanine (R04617, EC 6.3.2.10). Catalysed by UDP-N-acetylmuramoyl-tripeptide--D-alanyl-D-alanine ligase: BE0216_11280.
- UDP-N-acetylmuramoyl-L-alanyl-D-glutamyl-6-carboxy-L-lysyl-D-alanyl-D-alanine <=> Undecaprenyl-diphospho-N-acetylmuramoyl-L-alanyl-D-glutamyl-meso-2,6-diaminopimeloyl-D-alanyl-D-alanine. UDP-N-acetylmuramoyl-L-alanyl-D-glutamyl-6-carboxy-L-lysyl-D-alanyl-D-alanine + di-trans,poly-cis-Undecaprenyl phosphate <=> UMP + Undecaprenyl-diphospho-N-acetylmuramoyl-L-alanyl-D-glutamyl-meso-2,6-diaminopimeloyl-D-alanyl-D-alanine (R05630, EC 2.7.8.13). Catalysed by phospho-N-acetylmuramoyl-pentapeptide-transferase: BE0216_11285.
- Undecaprenyl-diphospho-N-acetylmuramoyl-L-alanyl-D-glutamyl-meso-2,6-diaminopimeloyl-D-alanyl-D-alanine <=> Undecaprenyl-diphospho-N-acetylmuramoyl-(N-acetylglucosamine)-L-alanyl-D-glutamyl-meso-2,6-diaminopimeloyl-D-alanyl-D-alanine. Undecaprenyl-diphospho-N-acetylmuramoyl-L-alanyl-D-glutamyl-meso-2,6-diaminopimeloyl-D-alanyl-D-alanine + UDP-N-acetyl-alpha-D-glucosamine <=> Undecaprenyl-diphospho-N-acetylmuramoyl-(N-acetylglucosamine)-L-alanyl-D-glutamyl-meso-2,6-diaminopimeloyl-D-alanyl-D-alanine + UDP (R05032, EC 2.4.1.227). Catalysed by UDP-N-acetylglucosamine--N-acetylmuramyl-(pentapeptide) pyrophosphoryl-undecaprenol N-acetylglucosamine transferase: BE0216_11300.
- Sucrose <=> D-Glucose + D-Fructose. Sucrose + H2O <=> D-Fructose + D-Glucose (R00801, EC 3.2.1.10, 3.2.1.20, 3.2.1.26). Catalysed by oligo-1,6-glucosidase: BE0216_05355, BE0216_07930; alpha-glucosidase: BE0216_06860, BE0216_07995, BE0216_08040, BE0216_10265; beta-fructofuranosidase: BE0216_11010.
- Sucrose <=> D-Glucose 1-phosphate. Sucrose + Orthophosphate <=> D-Fructose + D-Glucose 1-phosphate (R00803, EC 2.4.1.7). Catalysed by sucrose phosphorylase: BE0216_06870.
- Sucrose <=> D-Fructose. Sucrose + Amylose <=> D-Fructose + Amylose (R01823, EC 2.4.1.4). Catalysed by amylosucrase: BE0216_08980.
- Cellobiose <=> D-Glucose. Cellobiose + H2O <=> 2 D-Glucose (R00306, EC 3.2.1.21). Catalysed by beta-glucosidase: BE0216_00235, BE0216_01245, BE0216_06525, BE0216_06705, BE0216_07345, BE0216_07450, BE0216_07465, BE0216_07495, BE0216_07520, BE0216_07540, BE0216_07735, BE0216_07760, BE0216_07765, BE0216_07810, BE0216_10525, BE0216_10660, BE0216_10710, BE0216_10745; beta-glucosidase: BE0216_09875, BE0216_10665.
- Cellobiose <=> D-Glucose 1-phosphate. Cellobiose + Orthophosphate <=> D-Glucose 1-phosphate + D-Glucose (R00952, EC 2.4.1.20). Catalysed by cellobiose phosphorylase: BE0216_06660.
- Cellodextrin <=> Cellobiose. Cellodextrin + (n-2) H2O <=> (n-2) D-Glucose + Cellobiose (R02887, EC 3.2.1.21). Catalysed by beta-glucosidase: BE0216_00235, BE0216_01245, BE0216_06525, BE0216_06705, BE0216_07345, BE0216_07450, BE0216_07465, BE0216_07495, BE0216_07520, BE0216_07540, BE0216_07735, BE0216_07760, BE0216_07765, BE0216_07810, BE0216_10525, BE0216_10660, BE0216_10710, BE0216_10745; beta-glucosidase: BE0216_09875, BE0216_10665.
